NAD phosphorylation and dephosphorylation in Blautia producta
Subsystem of YL58 (AGStecher/OMM12-Resource), a genome-scale metabolic model of Blautia producta. It holds 11 reactions and 1 gene.

1. ATP:NAD+ 2'-phosphotransferase, EC 2.7.1.23
   ATP + NAD => H+ + ADP + NADP  (cytosol)
   Genes: QQQ92512_1

2. Glycerone phosphate phosphohydrolase (alkaline optimum), EC 3.1.3.1
   H2O + Glycerone-phosphate => Phosphate + Glycerone  (cytosol)

3. thiamin monophosphate phosphohydrolase, EC 3.1.3.1
   H2O + Thiamine phosphate => Phosphate + Thiamin  (cytosol)

4. 4-Nitrophenyl phosphate phosphohydrolase, EC 3.1.3.1
   H2O + 4-Nitrophenyl phosphate => Phosphate + PNP  (cytosol)

5. 2-Amino-4-hydroxy-6-(erythro-1,2,3-trihydroxypropyl) dihydropteridine triphosphate phosphohydrolase (alkaline optimum), EC 3.1.3.1
   3 H2O + 7,8-Dihydroneopterin 3'-triphosphate => 3 Phosphate + 2 H+ + Dihydroneopterin  (cytosol)

6. NAD kinase (GTP), EC 2.7.1.23
   NAD + GTP => H+ + NADP + GDP  (cytosol)
   Genes: QQQ92512_1

7. NAD kinase (dATP), EC 2.7.1.23
   NAD + dATP => H+ + NADP + dADP  (cytosol)
   Genes: QQQ92512_1

8. NAD kinase (dGTP), EC 2.7.1.23
   NAD + dGTP => H+ + NADP + dGDP  (cytosol)
   Genes: QQQ92512_1

9. NAD kinase (dCTP), EC 2.7.1.23
   NAD + dCTP => H+ + NADP + dCDP  (cytosol)
   Genes: QQQ92512_1

10. NAD kinase (dTTP), EC 2.7.1.23
   NAD + TTP => H+ + NADP + dTDP  (cytosol)
   Genes: QQQ92512_1

11. alkaline phosphatase, EC 3.1.3.1
   H2O + ethylphosphate => Phosphate + Ethanol  (cytosol)